A KEGG organism pathway
Organism: Spiroplasma diminutum (Prokaryotes > Bacteria > Mycoplasmatota > Spiroplasma)
Genes are placed on KEGG's reference pathway by orthology. The organism may not use every step.

[Reaction sequence 1 (genes listed for only part of it)]
(1) IMP => Xanthosine 5'-phosphate. IMP + NAD+ + H2O <=> Xanthosine 5'-phosphate + NADH + H+ (R01130, EC 1.1.1.205). Catalysed by IMP dehydrogenase: guaB (SDIMI_v3c07870).
(2) Xanthosine 5'-phosphate => GMP. ATP + Xanthosine 5'-phosphate + Ammonia <=> AMP + Diphosphate + GMP (R01230, EC 6.3.5.2). Catalysed by GMP synthase (glutamine-hydrolysing): guaA (SDIMI_v3c07880). Alternatively: ATP + Xanthosine 5'-phosphate + L-Glutamine + H2O <=> AMP + Diphosphate + GMP + L-Glutamate (R01231, EC 6.3.5.2). Catalysed by GMP synthase (glutamine-hydrolysing): guaA.
(3) GMP <=> GDP. ATP + GMP <=> ADP + GDP (R00332, EC 2.7.4.8). Catalysed by guanylate kinase: gmk (SDIMI_v3c06930).
(4) GDP <=> GTP. Reaction R00330. No gene is listed for this step.

[Reaction sequence 2 (genes listed for only part of it)]
(1) ADP => dADP. dADP + Thioredoxin disulfide + H2O <=> Thioredoxin + ADP (R02017, EC 1.17.4.1). Catalysed by ribonucleoside-diphosphate reductase alpha chain: nrdE (SDIMI_v3c01030); ribonucleoside-diphosphate reductase beta chain: nrdF (SDIMI_v3c01010).
(2) dADP <=> dATP. Reaction R01137. No gene is listed for this step.
(3) New starting compound: GDP => dGDP. dGDP + Thioredoxin disulfide + H2O <=> GDP + Thioredoxin (R02019, EC 1.17.4.1). Catalysed by ribonucleoside-diphosphate reductase alpha chain: nrdE; ribonucleoside-diphosphate reductase beta chain: nrdF.
(4) dGDP <=> dGTP. Reaction R01857. No gene is listed for this step.
(5) New starting compound: CDP => dCDP. dCDP + Thioredoxin disulfide + H2O <=> Thioredoxin + CDP (R02024, EC 1.17.4.1). Catalysed by ribonucleoside-diphosphate reductase alpha chain: nrdE; ribonucleoside-diphosphate reductase beta chain: nrdF.
(6) dCDP <=> dCTP. Reaction R02326. No gene is listed for this step.
(7) New starting compound: UDP <=> dUDP. dUDP + Thioredoxin disulfide + H2O <=> Thioredoxin + UDP (R02018, EC 1.17.4.1). Catalysed by ribonucleoside-diphosphate reductase alpha chain: nrdE; ribonucleoside-diphosphate reductase beta chain: nrdF.
(8) dUDP <=> dUTP. Reaction R02331. No gene is listed for this step.

[Reaction sequence 3 (genes listed for only part of it)]
(1) IMP => N6-(1,2-Dicarboxyethyl)-AMP. GTP + IMP + L-Aspartate <=> GDP + Orthophosphate + N6-(1,2-Dicarboxyethyl)-AMP (R01135, EC 6.3.4.4). Catalysed by adenylosuccinate synthase: purA (SDIMI_v3c08370).
(2) N6-(1,2-Dicarboxyethyl)-AMP => AMP. N6-(1,2-Dicarboxyethyl)-AMP <=> Fumarate + AMP (R01083, EC 4.3.2.2). Catalysed by adenylosuccinate lyase: purB (SDIMI_v3c08360).
(3) AMP <=> ADP. ATP + AMP <=> 2 ADP (R00127, EC 2.7.4.3). Catalysed by adenylate kinase: adk (SDIMI_v3c07600).
(4) ADP <=> ATP. Reaction R00331. No gene is listed for this step.

[Reaction sequence 4 (genes listed for only part of it)]
(1) UMP <=> UDP. ATP + UMP <=> ADP + UDP (R00158, EC 2.7.4.22). Catalysed by uridylate kinase: pyrH (SDIMI_v3c02260).
(2) UDP <=> UTP. Reaction R00156. No gene is listed for this step.
(3) UTP => CTP. ATP + UTP + Ammonia <=> ADP + Orthophosphate + CTP (R00571, EC 6.3.4.2). Catalysed by CTP synthase: pyrG (SDIMI_v3c08210). Alternatively: ATP + UTP + L-Glutamine + H2O <=> ADP + Orthophosphate + CTP + L-Glutamate (R00573, EC 6.3.4.2). Catalysed by CTP synthase: pyrG.
(4) CTP <=> CDP. Reaction R00570. No gene is listed for this step.

[Reaction sequence 5 (genes listed for only part of it)]
(1) UDP <=> dUDP. Reaction R02018 (nrdE, nrdF), as in step 7 of reaction sequence 2.
(2) dUDP <=> dUTP. Reaction R02331. No gene is listed for this step.
(3) dUTP => dUMP. Reaction R02100. No gene is listed for this step.
(4) dUMP => dTMP. dUMP + 5,10-Methylenetetrahydrofolate <=> Dihydrofolate + dTMP (R02101, EC 2.1.1.45). Catalysed by thymidylate synthase: thyA (SDIMI_v3c06080).
(5) dTMP => dTDP. ATP + dTMP <=> ADP + dTDP (R02094, EC 2.7.4.9). Catalysed by dTMP kinase: tmk (SDIMI_v3c00090).
(6) dTDP <=> dTTP. Reaction R02093. No gene is listed for this step.

[Further reactions]
* Inosine <=> Hypoxanthine. Inosine + Orthophosphate <=> Hypoxanthine + alpha-D-Ribose 1-phosphate (R01863, EC 2.4.2.1). Catalysed by purine-nucleoside phosphorylase: deoD (SDIMI_v3c00910).
* Guanosine <=> Guanine. Guanosine + Orthophosphate <=> Guanine + alpha-D-Ribose 1-phosphate (R02147, EC 2.4.2.1). Catalysed by purine-nucleoside phosphorylase: deoD.
* Adenine <=> AMP. AMP + Diphosphate <=> Adenine + 5-Phospho-alpha-D-ribose 1-diphosphate (R00190, EC 2.4.2.7). Catalysed by adenine phosphoribosyltransferase: apt (SDIMI_v3c03580).
* Hypoxanthine => IMP. IMP + Diphosphate <=> Hypoxanthine + 5-Phospho-alpha-D-ribose 1-diphosphate (R01132, EC 2.4.2.8). Catalysed by hypoxanthine phosphoribosyltransferase: hprT (SDIMI_v3c01810), hprT (SDIMI_v3c08150), hprT (SDIMI_v3c08350).
* GMP => IMP. IMP + Ammonia + NADP+ <=> GMP + NADPH + H+ (R01134, EC 1.7.1.7). Catalysed by GMP reductase: guaC (SDIMI_v3c03830).
* Deoxyguanosine <=> Guanine. Deoxyguanosine + Orthophosphate <=> Guanine + 2-Deoxy-D-ribose 1-phosphate (R01969, EC 2.4.2.1). Catalysed by purine-nucleoside phosphorylase: deoD.
* Guanine => GMP. GMP + Diphosphate <=> Guanine + 5-Phospho-alpha-D-ribose 1-diphosphate (R01229, EC 2.4.2.8). Catalysed by hypoxanthine phosphoribosyltransferase: hprT.
* dGMP <=> dGDP. ATP + dGMP <=> ADP + dGDP (R02090, EC 2.7.4.8). Catalysed by guanylate kinase: gmk.
* Uracil => UMP. UMP + Diphosphate <=> Uracil + 5-Phospho-alpha-D-ribose 1-diphosphate (R00966, EC 2.4.2.9). Catalysed by uracil phosphoribosyltransferase: upp (SDIMI_v3c00480).
* Uridine => UMP. ATP + Uridine <=> ADP + UMP (R00964, EC 2.7.1.48). Catalysed by uridine kinase: udk (SDIMI_v3c03850).
* Uridine => UMP. GTP + Uridine <=> GDP + UMP (R00968, EC 2.7.1.48). Catalysed by uridine kinase: udk.
* Uridine <=> Uracil. Uridine + Orthophosphate <=> Uracil + alpha-D-Ribose 1-phosphate (R01876, EC 2.4.2.2). Catalysed by pyrimidine-nucleoside phosphorylase: deoA (SDIMI_v3c06050).
* Cytidine => CMP. ATP + Cytidine <=> ADP + CMP (R00513, EC 2.7.1.48). Catalysed by uridine kinase: udk.
* CMP <=> CDP. ATP + CMP <=> ADP + CDP (R00512, EC 2.7.4.25). Catalysed by CMP/dCMP kinase: cmk (SDIMI_v3c02530).
* Cytidine => CMP. GTP + Cytidine <=> GDP + CMP (R00517, EC 2.7.1.48). Catalysed by uridine kinase: udk.
* Cytidine => Uridine. Cytidine + H2O <=> Uridine + Ammonia (R01878, EC 3.5.4.5). Catalysed by cytidine deaminase: cdd (SDIMI_v3c05910).
* Cytidine <=> Cytosine. Cytidine + Orthophosphate <=> Cytosine + alpha-D-Ribose 1-phosphate (R02296, EC 2.4.2.2). Catalysed by pyrimidine-nucleoside phosphorylase: deoA.
* dCMP => dUMP. dCMP + H2O <=> dUMP + Ammonia (R01663, EC 3.5.4.12). Catalysed by dCMP deaminase: comEB (SDIMI_v3c06130).
* dUMP => dUDP. ATP + dUMP <=> ADP + dUDP (R02098, EC 2.7.4.9). Catalysed by dTMP kinase: tmk.
* Deoxyuridine => dUMP. ATP + Deoxyuridine <=> ADP + dUMP (R02099, EC 2.7.1.21). Catalysed by thymidine kinase: tdk (SDIMI_v3c08110).
* dCMP <=> dCDP. ATP + dCMP <=> ADP + dCDP (R01665, EC 2.7.4.25). Catalysed by CMP/dCMP kinase: cmk.
* Deoxycytidine => Deoxyuridine. Deoxycytidine + H2O <=> Deoxyuridine + Ammonia (R02485, EC 3.5.4.5). Catalysed by cytidine deaminase: cdd.
* Thymidine => dTMP. ATP + Thymidine <=> ADP + dTMP (R01567, EC 2.7.1.21). Catalysed by thymidine kinase: tdk.
* Thymidine <=> Thymine. Thymidine + Orthophosphate <=> Thymine + 2-Deoxy-D-ribose 1-phosphate (R01570, EC 2.4.2.2). Catalysed by pyrimidine-nucleoside phosphorylase: deoA.
* Adenosine <=> Adenine. Adenosine + Orthophosphate <=> Adenine + alpha-D-Ribose 1-phosphate (R01561, EC 2.4.2.1). Catalysed by purine-nucleoside phosphorylase: deoD.
* Xanthine => Xanthosine 5'-phosphate. Xanthosine 5'-phosphate + Diphosphate <=> Xanthine + 5-Phospho-alpha-D-ribose 1-diphosphate (R02142, EC 2.4.2.8). Catalysed by hypoxanthine phosphoribosyltransferase: hprT.
* Xanthosine <=> Xanthine. Xanthosine + Orthophosphate <=> Xanthine + alpha-D-Ribose 1-phosphate (R02297, EC 2.4.2.1). Catalysed by purine-nucleoside phosphorylase: deoD.
* ATP => dATP. ATP + Formate <=> dATP + CO2 + H2O (R11634, EC 1.1.98.6). Catalysed by ribonucleoside-triphosphate reductase (formate): nrdD (SDIMI_v3c04870).
* GTP => dGTP. GTP + Formate <=> dGTP + CO2 + H2O (R11633, EC 1.1.98.6). Catalysed by ribonucleoside-triphosphate reductase (formate): nrdD.
* UTP => dUTP. UTP + Formate <=> dUTP + CO2 + H2O (R11635, EC 1.1.98.6). Catalysed by ribonucleoside-triphosphate reductase (formate): nrdD.
* CTP => dCTP. CTP + Formate <=> dCTP + CO2 + H2O (R11636, EC 1.1.98.6). Catalysed by ribonucleoside-triphosphate reductase (formate): nrdD.
* XTP => Xanthosine 5'-phosphate. XTP + H2O <=> Xanthosine 5'-phosphate + Diphosphate (R02720, EC 3.6.1.66). Catalysed by XTP/dITP diphosphohydrolase: rdgB (SDIMI_v3c03440).
* dITP => 2'-Deoxyinosine 5'-phosphate. dITP + H2O <=> 2'-Deoxyinosine 5'-phosphate + Diphosphate (R03531, EC 3.6.1.66). Catalysed by XTP/dITP diphosphohydrolase: rdgB.
* Deoxyinosine <=> Hypoxanthine. Deoxyinosine + Orthophosphate <=> Hypoxanthine + 2-Deoxy-D-ribose 1-phosphate (R02748, EC 2.4.2.1). Catalysed by purine-nucleoside phosphorylase: deoD.
* dAMP <=> dADP. ATP + dAMP <=> ADP + dADP (R01547, EC 2.7.4.3). Catalysed by adenylate kinase: adk.
* Deoxyadenosine <=> Adenine. Deoxyadenosine + Orthophosphate <=> Adenine + 2-Deoxy-D-ribose 1-phosphate (R02557, EC 2.4.2.1). Catalysed by purine-nucleoside phosphorylase: deoD.

The pathway described above: Nucleotide metabolism - Spiroplasma diminutum
KEGG pathway sdi01232
Class: Pathway map
